One subsystem of AGORA2 Shigella flexneri K 315, a genome-scale metabolic model of Shigella flexneri K 315, version 2.01: 7 reactions and 9 genes.

1. Adenosine phosphosulfate reductase (Menaquinol), EC 1.8.4.8
   Menaquinol 8 + Phosphoadenosine phosphosulfate -> 2 H+ + Menaquinone 8 + adenosine 3,5-bismonophosphate(4-) + Sulfite  (cytosol)
   Genes: 766150.3.3576_12.peg

2. sulfite reductase (NADPH2), EC 1.8.1.2
   5 H+ + 3 NADPH + Sulfite -> 3 H2O + Hydrogen sulfide + 3 NADP+  (cytosol)
   Genes: 766150.3.3577_14.peg or 766150.3.3578_15.peg

3. Thiosulfate Sulfurtransferase, EC 2.8.1.1
   hydrogen cyanide + thiosulfate(2-) <-> H+ + Sulfite + thiocyanate  (cytosol)
   Genes: BE26_RS23300

4. Sulfate adenyltransferase, EC 2.7.7.4
   ATP + GTP + H2O + sulfate -> 5-adenylyl sulfate(2-) + GDP + phosphate + Diphosphate  (cytosol)
   Genes: BE26_RS18250 and BE26_RS18255

5. FMN-dependent monooxygenase taurine
   Reduced FMN + O2 + Taurine -> Aminoacetaldehyde + FMN + H2O + H+ + Sulfite  (cytosol)
   Genes: BE26_RS04645

6. AMP,sulfite:thioredoxin-disulfide oxidoreductase(adenosine-5-phosphosulfate-forming), EC 1.8.4.10
   H2O + Phosphoadenosine phosphosulfate + Reduced thioredoxin -> AMP + 2 H+ + phosphate + Sulfite + Oxidized thioredoxin  (cytosol)
   Genes: unknown gene and BE26_RS18310

7. Thioredoxin reductase (EC 1.8.1.9)
   H+ + NADPH + Oxidized thioredoxin <-> NADP+ + Reduced thioredoxin  (cytosol)
   Genes: BE26_RS04310

Genes: 766150.3.3576_12.peg, BE26_RS18310, BE26_RS18250, BE26_RS18255, 766150.3.3577_14.peg, 766150.3.3578_15.peg, BE26_RS04645, BE26_RS23300, BE26_RS04310

Subsystem: Sulfur metabolism